Pyrimidine catabolism in Escherichia coli
Subsystem of Escherichia_coli_str_K_12_substr_MG1655.mat&Lactobacillus_plantarum_JDM1.mat (Aruldoss-Immanuel/Community_model), a genome-scale metabolic model of Escherichia coli. It holds 16 reactions and 11 genes.

reaction | equation | compartment | EC | gene rule | PMID
Cytosine Deaminase | cytosine + Water + proton -> Ammonium + uracil | c org1 | - | 511145.12.peg.331_org1 or 511145.12.peg.344_org1 | -
Dihydrouracil Dehydrogenase (NADP) | 5,6-dihydrouracil + Nicotinamide adenine dinucleotide phosphate <-> proton + Nicotinamide adenine dinucleotide phosphate - reduced + uracil | c org1 | - | 511145.12.peg.2229_org1 | -
Pyrimidine-Nucleoside Phosphorylase (Uracil) | hydrogenphosphate + Uridine <-> alpha-D-Ribose 1-phosphate + uracil | c org1 | - | 511145.12.peg.3947_org1 | -
Dihydrothymin Dehydrogenase (NADP) | 5,6-dihydrothymine + Nicotinamide adenine dinucleotide phosphate <-> proton + Nicotinamide adenine dinucleotide phosphate - reduced + Thymine | c org1 | - | 511145.12.peg.2229_org1 | -
Thymidine Phosphorylase | hydrogenphosphate + Thymidine <-> 2-Deoxy-D-ribose 1-phosphate + Thymine | c org1 | - | 511145.12.peg.4530_org1 | -
DUTP Diphosphatase | dUTP + Water -> dUMP + proton + Diphosphate | c org1 | - | 511145.12.peg.3760_org1 | -
5-Nucleotidase (dUMP) | dUMP + Water -> Deoxyuridine + hydrogenphosphate | c org1 | - | 511145.12.peg.2839_org1 or 511145.12.peg.500_org1 | -
5-Methylcytosine aminohydrolase | 5-Methylcytosine + Water + proton -> Ammonium + Thymine | c org1 | - | 511145.12.peg.331_org1 or 511145.12.peg.344_org1 | -
5-Nucleotidase (UMP) | Water + UMP -> hydrogenphosphate + Uridine | c org1 | - | 511145.12.peg.500_org1 | -
5-Nucleotidase (dCMP) | dCMP + Water -> Deoxycytidine + hydrogenphosphate | c org1 | - | 511145.12.peg.500_org1 | -
Deoxycytidine Deaminase | Deoxycytidine + Water + proton -> Deoxyuridine + Ammonium | c org1 | - | 511145.12.peg.2225_org1 | -
5-Nucleotidase (CMP) | CMP + Water -> Cytidine + hydrogenphosphate | c org1 | - | 511145.12.peg.500_org1 | -
Cytidine Deaminase | Cytidine + Water + proton -> Ammonium + Uridine | c org1 | - | 511145.12.peg.2225_org1 | -
5-Nucleotidase (dTMP) | dTMP + Water -> hydrogenphosphate + Thymidine | c org1 | - | 511145.12.peg.500_org1 | -
DCMP Deaminase | dCMP + Water + proton <-> dUMP + Ammonium | c org2 | - | 644042.15.peg.1831_org2 | -
DUTP Diphosphatase | dUTP + Water -> dUMP + proton + Diphosphate | c org2 | - | 644042.15.peg.549_org2 | -

Genes: 511145.12.peg.331_org1, 511145.12.peg.344_org1, 511145.12.peg.2225_org1, 511145.12.peg.2229_org1, 511145.12.peg.3760_org1, 511145.12.peg.2839_org1, 511145.12.peg.500_org1, 511145.12.peg.3947_org1, 511145.12.peg.4530_org1, 644042.15.peg.1831_org2, 644042.15.peg.549_org2